Transport in an organism or community that the file does not name (part 1 of 2)
Subsystem of Model Exported from COBRA Toolbox (pwendering/COMMIT), a genome-scale metabolic model of an organism or community that the file does not name. It holds 316 reactions and 196 genes.
The model file names no subsystems; reactions are grouped by the subsystem or pathway that their identifiers have in BiGG, VMH, KEGG or MetaCyc, so a group may be only a fragment of its pathway.

1. MNXR94675_e
   1,2-Diacyl-sn-glycerol (didodecanoyl, n-C12:0) [extracellular space] → 1,2-Diacyl-sn-glycerol (didodecanoyl, n-C12:0) [cytosol]

2. MNXR94676_e
   1,2-Diacyl-sn-glycerol (ditetradecanoyl, n-C14:0) [extracellular space] → 1,2-Diacyl-sn-glycerol (ditetradecanoyl, n-C14:0) [cytosol]

3. MNXR94677_e
   1,2-Diacyl-sn-glycerol (ditetradec-7-enoyl, n-C14:1) [extracellular space] → 1,2-Diacyl-sn-glycerol (ditetradec-7-enoyl, n-C14:1) [cytosol]

4. MNXR94678_e
   1,2-Diacyl-sn-glycerol (dihexadecanoyl, n-C16:0) [extracellular space] → 1,2-Diacyl-sn-glycerol (dihexadecanoyl, n-C16:0) [cytosol]

5. MNXR94679_e
   1,2-Diacyl-sn-glycerol (dihexadec-9-enoyl, n-C16:1) [extracellular space] → 1,2-Diacyl-sn-glycerol (dihexadec-9-enoyl, n-C16:1) [cytosol]

6. MNXR94680_e
   1,2-Diacyl-sn-glycerol (dioctadecanoyl, n-C18:0) [extracellular space] → 1,2-Diacyl-sn-glycerol (dioctadecanoyl, n-C18:0) [cytosol]

7. MNXR94681_e
   1,2-Diacyl-sn-glycerol (dioctadec-11-enoyl, n-C18:1) [extracellular space] → 1,2-Diacyl-sn-glycerol (dioctadec-11-enoyl, n-C18:1) [cytosol]

8. MNXR94745_e
   2-tetradec-7-enoyl-sn-glycerol 3-phosphate [extracellular space] → 2-tetradec-7-enoyl-sn-glycerol 3-phosphate [cytosol]

9. MNXR94746_e
   2-hexadecanoyl-sn-glycerol 3-phosphate [extracellular space] → 2-hexadecanoyl-sn-glycerol 3-phosphate [cytosol]

10. MNXR94749_e
   2-octadec-11-enoyl-sn-glycerol 3-phosphate [extracellular space] → 2-octadec-11-enoyl-sn-glycerol 3-phosphate [cytosol]

11. MNXR94750_e
   2-Acyl-sn-glycero-3-phosphoethanolamine (n-C12:0) [extracellular space] → 2-Acyl-sn-glycero-3-phosphoethanolamine (n-C12:0) [cytosol]

12. MNXR94751_e
   2-Acyl-sn-glycero-3-phosphoethanolamine (n-C14:0) [extracellular space] → 2-Acyl-sn-glycero-3-phosphoethanolamine (n-C14:0) [cytosol]

13. MNXR94752_e
   2-Acyl-sn-glycero-3-phosphoethanolamine (n-C14:1) [extracellular space] → 2-Acyl-sn-glycero-3-phosphoethanolamine (n-C14:1) [cytosol]

14. MNXR94753_e
   2-Acyl-sn-glycero-3-phosphoethanolamine (n-C16:0) [extracellular space] → 2-Acyl-sn-glycero-3-phosphoethanolamine (n-C16:0) [cytosol]

15. MNXR94754_e
   2-Acyl-sn-glycero-3-phosphoethanolamine (n-C16:1) [extracellular space] → 2-Acyl-sn-glycero-3-phosphoethanolamine (n-C16:1) [cytosol]

16. MNXR94755_e
   2-Acyl-sn-glycero-3-phosphoethanolamine (n-C18:0) [extracellular space] → 2-Acyl-sn-glycero-3-phosphoethanolamine (n-C18:0) [cytosol]

17. MNXR94756_e
   2-Acyl-sn-glycero-3-phosphoethanolamine (n-C18:1) [extracellular space] → 2-Acyl-sn-glycero-3-phosphoethanolamine (n-C18:1) [cytosol]

18. MNXR94764_e
   2-Acyl-sn-glycero-3-phosphoglycerol (n-C12:0) [extracellular space] → 2-Acyl-sn-glycero-3-phosphoglycerol (n-C12:0) [cytosol]

19. MNXR94765_e
   2-Acyl-sn-glycero-3-phosphoglycerol (n-C14:0) [extracellular space] → 2-Acyl-sn-glycero-3-phosphoglycerol (n-C14:0) [cytosol]

20. MNXR94766_e
   2-Acyl-sn-glycero-3-phosphoglycerol (n-C14:1) [extracellular space] → 2-Acyl-sn-glycero-3-phosphoglycerol (n-C14:1) [cytosol]

21. MNXR94767_e
   2-Acyl-sn-glycero-3-phosphoglycerol (n-C16:0) [extracellular space] → 2-Acyl-sn-glycero-3-phosphoglycerol (n-C16:0) [cytosol]

22. MNXR94768_e
   2-Acyl-sn-glycero-3-phosphoglycerol (n-C16:1) [extracellular space] → 2-Acyl-sn-glycero-3-phosphoglycerol (n-C16:1) [cytosol]

23. MNXR94769_e
   2-Acyl-sn-glycero-3-phosphoglycerol (n-C18:0) [extracellular space] → 2-Acyl-sn-glycero-3-phosphoglycerol (n-C18:0) [cytosol]

24. MNXR94770_e
   2-Acyl-sn-glycero-3-phosphoglycerol (n-C18:1) [extracellular space] → 2-Acyl-sn-glycero-3-phosphoglycerol (n-C18:1) [cytosol]

25. MNXR95545_e
   H+ [extracellular space] + N-Acetyl-D-glucosamine(anhydrous)N-Acetylmuramyl-tripeptide [extracellular space] → H+ [cytosol] + N-Acetyl-D-glucosamine(anhydrous)N-Acetylmuramyl-tripeptide [cytosol]

26. MNXR95549_e
   H+ [extracellular space] + N-Acetyl-D-glucosamine(anhydrous)N-Acetylmuramyl-tetrapeptide [extracellular space] → H+ [cytosol] + N-Acetyl-D-glucosamine(anhydrous)N-Acetylmuramyl-tetrapeptide [cytosol]

27. MNXR95677_e
   H2O [cytosol] + ATP [cytosol] + D-Alanyl-D-alanine [extracellular space] → H+ [cytosol] + D-Alanyl-D-alanine [cytosol] + ADP [cytosol] + Phosphate [cytosol]
   Genes: Soil763|Soil763.peg.1406 or (Soil763|Soil763.peg.1406 and Soil763|Soil763.peg.1508) or (Soil763|Soil763.peg.1406 and Soil763|Soil763.peg.1509) or (Soil763|Soil763.peg.1508 and Soil763|Soil763.peg.1784) or (Soil763|Soil763.peg.1508 and Soil763|Soil763.peg.1509 and Soil763|Soil763.peg.1784)

28. MNXR95952_e
   H2O [cytosol] + ATP [cytosol] + L-Arginine [extracellular space] → H+ [cytosol] + ADP [cytosol] + L-Arginine [cytosol] + Phosphate [cytosol]
   Genes: Soil763|Soil763.peg.1113 or (Soil763|Soil763.peg.438 and Soil763|Soil763.peg.440) or (Soil763|Soil763.peg.1112 and Soil763|Soil763.peg.1113 and Soil763|Soil763.peg.3160)

29. MNXR95946_c
   Ornithine [cytosol] + L-Arginine [extracellular space] ⇌ L-Arginine [cytosol] + Ornithine [extracellular space]
   Genes: Soil763|Soil763.peg.929

30. MNXR102222_e
   H2O [cytosol] + ATP [cytosol] + Ornithine [extracellular space] → H+ [cytosol] + ADP [cytosol] + Ornithine [cytosol] + Phosphate [cytosol]
   Genes: Soil763|Soil763.peg.438 or (Soil763|Soil763.peg.438 and Soil763|Soil763.peg.440)

31. export_MNXM89689
   Ornithine [cytosol] → Ornithine [extracellular space]

32. MNXR95953_e
   H+ [extracellular space] + L-Arginine [extracellular space] → H+ [cytosol] + L-Arginine [cytosol]
   Genes: Soil763|Soil763.peg.733

33. MNXR96066_e
   H+ [extracellular space] + L-Asparagine [extracellular space] ⇌ H+ [cytosol] + L-Asparagine [cytosol]
   Genes: Soil763|Soil763.peg.1058

34. MNXR96071_e
   Arsenite [cytosol] + Sodium [extracellular space] → Sodium [cytosol] + Arsenite [extracellular space]
   Genes: Soil763|Soil763.peg.2548

35. MNXR96073_c
   Arsenite [cytosol] ⇌ Arsenite [extracellular space]
   Genes: Soil763|Soil763.peg.1174

36. MNXR96072_e
   H2O [cytosol] + ATP [cytosol] + Arsenite [cytosol] → H+ [cytosol] + ADP [cytosol] + Phosphate [cytosol] + Arsenite [extracellular space]
   Genes: Soil763|Soil763.peg.1174

37. MNXR96103_e
   H2O [cytosol] + ATP [cytosol] + L-Aspartate [extracellular space] → H+ [cytosol] + L-Aspartate [cytosol] + ADP [cytosol] + Phosphate [cytosol]
   Genes: Soil763|Soil763.peg.1112 and Soil763|Soil763.peg.1431

38. MNXR96104_e
   2 H+ [extracellular space] + L-Aspartate [extracellular space] → 2 H+ [cytosol] + L-Aspartate [cytosol]
   Genes: Soil763|Soil763.peg.2845

39. MNXR96353_e
   H+ [extracellular space] + Butyrate (n-C4:0) [extracellular space] ⇌ H+ [cytosol] + Butyrate (n-C4:0) [cytosol]
   Genes: Soil763|Soil763.peg.2901

40. MNXR96354_e
   Butyrate (n-C4:0) [extracellular space] + Sodium [extracellular space] → Butyrate (n-C4:0) [cytosol] + Sodium [cytosol]
   Genes: Soil763|Soil763.peg.2927

41. MNXR96656_e
   H2O [cytosol] + ATP [cytosol] + Cys-Gly [extracellular space] → H+ [cytosol] + Cys-Gly [cytosol] + ADP [cytosol] + Phosphate [cytosol]
   Genes: (Soil763|Soil763.peg.1508 and Soil763|Soil763.peg.1784) or (Soil763|Soil763.peg.1508 and Soil763|Soil763.peg.1509 and Soil763|Soil763.peg.1784)

42. MNXR96691_e
   H2O [cytosol] + ATP [cytosol] + Choline [extracellular space] → H+ [cytosol] + ADP [cytosol] + Phosphate [cytosol] + Choline [cytosol]
   Genes: Soil763|Soil763.peg.2461 or Soil763|Soil763.peg.2705 or (Soil763|Soil763.peg.1379 and Soil763|Soil763.peg.1380 and Soil763|Soil763.peg.1381 and Soil763|Soil763.peg.1382)

43. MNXR96692_e
   H+ [extracellular space] + Choline [extracellular space] ⇌ H+ [cytosol] + Choline [cytosol]
   Genes: Soil763|Soil763.peg.91

44. MNXR96796_e
   H+ [cytosol] + 2 Chloride [extracellular space] ⇌ 2 Chloride [cytosol] + H+ [extracellular space]

45. MNXR96810_e
   CO2 [extracellular space] ⇌ CO2 [cytosol]
   Genes: none (spontaneous)

46. MNXR96863_e
   Carbon monoxide [cytosol] ⇌ Carbon monoxide [extracellular space]

47. MNXR96905_e
   H2O [cytosol] + ATP [cytosol] + L-Carnitine [extracellular space] → H+ [cytosol] + L-Carnitine [cytosol] + ADP [cytosol] + Phosphate [cytosol]
   Genes: Soil763|Soil763.peg.1379 and Soil763|Soil763.peg.1380 and Soil763|Soil763.peg.1381 and Soil763|Soil763.peg.1382

48. MNXR96907_e
   H+ [extracellular space] + L-Carnitine [extracellular space] ⇌ H+ [cytosol] + L-Carnitine [cytosol]
   Genes: Soil763|Soil763.peg.349

49. MNXR138185_e
   H2O [cytosol] + ATP [cytosol] + Crotonobetaine [extracellular space] → H+ [cytosol] + ADP [cytosol] + Phosphate [cytosol] + Crotonobetaine [cytosol]

50. MNXR138186_e
   H+ [extracellular space] + Crotonobetaine [extracellular space] ⇌ H+ [cytosol] + Crotonobetaine [cytosol]
   Genes: Soil763|Soil763.peg.349

51. MNXR97037_e
   2 H+ [cytosol] + Menaquinol 7 C46H66O2 [cytosol] + 0.5 O2 [cytosol] → Menaquinone 7 C46H64O2 [cytosol] + H2O [cytosol] + 2 H+ [extracellular space]
   Genes: Soil763|Soil763.peg.2655

52. MNXR97031_e
   2 H+ [cytosol] + Ubiquinol-8 [cytosol] + 0.5 O2 [cytosol] → H2O [cytosol] + Ubiquinone-8 [cytosol] + 2 H+ [extracellular space]
   Genes: Soil763|Soil763.peg.2654 and Soil763|Soil763.peg.2655 and Soil763|Soil763.peg.2656

53. MNXR97135_e
   H+ [extracellular space] + D-Alanine [extracellular space] → H+ [cytosol] + D-Alanine [cytosol]
   Genes: Soil763|Soil763.peg.654

54. MNXR99144_e
   CoA [cytosol] + ATP [cytosol] + H+ [extracellular space] + Dodecanoate (n-C12:0) [extracellular space] → H+ [cytosol] + Diphosphate [cytosol] + AMP [cytosol] + Dodecanoyl-CoA (n-C12:0CoA) [cytosol]
   Genes: Soil763|Soil763.peg.1170 or Soil763|Soil763.peg.1845 or Soil763|Soil763.peg.206 or Soil763|Soil763.peg.2792 or Soil763|Soil763.peg.908

55. MNXR99147_e
   CoA [cytosol] + ATP [cytosol] + H+ [extracellular space] + Tetradecanoate (n-C14:0) [extracellular space] → H+ [cytosol] + Diphosphate [cytosol] + AMP [cytosol] + Tetradecanoyl-CoA (n-C14:0CoA) [cytosol]
   Genes: Soil763|Soil763.peg.1170 or Soil763|Soil763.peg.1845 or Soil763|Soil763.peg.206 or Soil763|Soil763.peg.2792 or Soil763|Soil763.peg.908

56. MNXR99149_e
   CoA [cytosol] + ATP [cytosol] + H+ [extracellular space] + Tetradecenoate (n-C14:1) [extracellular space] → H+ [cytosol] + Diphosphate [cytosol] + AMP [cytosol] + Tetradecenoyl-CoA (n-C14:1CoA) [cytosol]
   Genes: Soil763|Soil763.peg.1170 or Soil763|Soil763.peg.1845 or Soil763|Soil763.peg.206 or Soil763|Soil763.peg.2792 or Soil763|Soil763.peg.908

57. MNXR99155_e
   CoA [cytosol] + ATP [cytosol] + H+ [extracellular space] + Hexadecanoate (n-C16:0) [extracellular space] → H+ [cytosol] + Diphosphate [cytosol] + AMP [cytosol] + Palmitoyl-CoA (n-C16:0CoA) [cytosol]
   Genes: Soil763|Soil763.peg.1170 or Soil763|Soil763.peg.1845 or Soil763|Soil763.peg.206 or Soil763|Soil763.peg.2792 or Soil763|Soil763.peg.908

58. MNXR99158_e
   CoA [cytosol] + ATP [cytosol] + H+ [extracellular space] + Hexadecenoate (n-C16:1) [extracellular space] → H+ [cytosol] + Diphosphate [cytosol] + AMP [cytosol] + Hexadecenoyl-CoA (n-C16:1CoA) [cytosol]
   Genes: Soil763|Soil763.peg.1170 or Soil763|Soil763.peg.1845 or Soil763|Soil763.peg.206 or Soil763|Soil763.peg.2792 or Soil763|Soil763.peg.908

59. MNXR99167_e
   CoA [cytosol] + ATP [cytosol] + H+ [extracellular space] + Octadecanoate (n-C18:0) [extracellular space] → H+ [cytosol] + Diphosphate [cytosol] + AMP [cytosol] + Stearoyl-CoA (n-C18:0CoA) [cytosol]
   Genes: Soil763|Soil763.peg.1170 or Soil763|Soil763.peg.1845 or Soil763|Soil763.peg.206 or Soil763|Soil763.peg.2792 or Soil763|Soil763.peg.908

60. MNXR99173_e
   CoA [cytosol] + ATP [cytosol] + H+ [extracellular space] + Octadecenoate (n-C18:1) [extracellular space] → H+ [cytosol] + Diphosphate [cytosol] + AMP [cytosol] + Octadecenoyl-CoA (n-C18:1CoA) [cytosol]
   Genes: Soil763|Soil763.peg.1170 or Soil763|Soil763.peg.1845 or Soil763|Soil763.peg.206 or Soil763|Soil763.peg.2792 or Soil763|Soil763.peg.908

61. MNXR99204_e
   CoA [cytosol] + ATP [cytosol] + H+ [extracellular space] + Hexanoate (n-C6:0) [extracellular space] → H+ [cytosol] + Diphosphate [cytosol] + AMP [cytosol] + Hexanoyl-CoA (n-C6:0CoA) [cytosol]
   Genes: Soil763|Soil763.peg.1170 or Soil763|Soil763.peg.1845 or Soil763|Soil763.peg.206 or Soil763|Soil763.peg.2792 or Soil763|Soil763.peg.908

62. MNXR99476_e
   3 H+ [cytosol] + Ubiquinone-8 [cytosol] + Formate [cytosol] → CO2 [cytosol] + Ubiquinol-8 [cytosol] + 2 H+ [extracellular space]
   Genes: Soil763|Soil763.peg.961 and Soil763|Soil763.peg.962

63. MNXR99513_e
   H2O [cytosol] + GTP [cytosol] + Fe3+ [extracellular space] → H+ [cytosol] + Fe3+ [cytosol] + GDP [cytosol] + Phosphate [cytosol]
   Genes: Soil763|Soil763.peg.1390

64. MNXR99522_e
   Fe3+ [extracellular space] → Fe3+ [cytosol]
   Genes: Soil763|Soil763.peg.476

65. MNXR99620_e
   Formate [cytosol] → Formate [extracellular space]

66. MNXR99478_e
   2 H+ [cytosol] + Ubiquinone-8 [cytosol] + Formate [extracellular space] → Ubiquinol-8 [cytosol] + H+ [extracellular space] + CO2 [extracellular space]
   Genes: Soil763|Soil763.peg.961 or Soil763|Soil763.peg.962 or (Soil763|Soil763.peg.961 and Soil763|Soil763.peg.962)

67. MNXR99479_e
   2 H+ [cytosol] + Ubiquinone-8 [cytosol] + Formate [extracellular space] → CO2 [cytosol] + Ubiquinol-8 [cytosol] + H+ [extracellular space]
   Genes: Soil763|Soil763.peg.961 and Soil763|Soil763.peg.962

68. MNXR99480_e
   2 H+ [cytosol] + Menaquinone 8 [cytosol] + Formate [extracellular space] → Menaquinol 8 [cytosol] + H+ [extracellular space] + CO2 [extracellular space]
   Genes: Soil763|Soil763.peg.961 or Soil763|Soil763.peg.962 or (Soil763|Soil763.peg.961 and Soil763|Soil763.peg.962)

69. MNXR97032_e
   2 H+ [cytosol] + Menaquinol 8 [cytosol] + 0.5 O2 [cytosol] → H2O [cytosol] + Menaquinone 8 [cytosol] + 2 H+ [extracellular space]
   Genes: Soil763|Soil763.peg.2654 and Soil763|Soil763.peg.2655 and Soil763|Soil763.peg.2656

70. MNXR99477_e
   3 H+ [cytosol] + Formate [cytosol] + Menaquinone 8 [cytosol] → CO2 [cytosol] + Menaquinol 8 [cytosol] + 2 H+ [extracellular space]
   Genes: Soil763|Soil763.peg.961 and Soil763|Soil763.peg.962

71. MNXR138201_e
   H+ [cytosol] + Menaquinol 8 [cytosol] + 2 Ferricytochrome c C42H52FeN8O6S2 [cytosol] → Menaquinone 8 [cytosol] + 3 H+ [extracellular space] + 2 Ferrocytochrome C [cytosol]
   Genes: Soil763|Soil763.peg.394

72. MNXR99481_e
   2 H+ [cytosol] + Menaquinone 8 [cytosol] + Formate [extracellular space] → CO2 [cytosol] + Menaquinol 8 [cytosol] + H+ [extracellular space]
   Genes: Soil763|Soil763.peg.961 and Soil763|Soil763.peg.962

73. MNXR101988_e
   2 H+ [cytosol] + Nitrate [cytosol] + Menaquinol 8 [cytosol] → Nitrite [cytosol] + H2O [cytosol] + Menaquinone 8 [cytosol] + 2 H+ [extracellular space]
   Genes: Soil763|Soil763.peg.302 and Soil763|Soil763.peg.303 and Soil763|Soil763.peg.304 and Soil763|Soil763.peg.305

74. MNXR101912_e
   Nitrite [cytosol] → Nitrite [extracellular space]
   Genes: Soil763|Soil763.peg.301

75. MNXR101984_c
   H+ [extracellular space] + Nitrite [extracellular space] ⇌ H+ [cytosol] + Nitrite [cytosol]
   Genes: Soil763|Soil763.peg.2151 or Soil763|Soil763.peg.817 or Soil763|Soil763.peg.301

76. MNXR101995_e
   Nitrite [cytosol] + Nitrate [extracellular space] → Nitrate [cytosol] + Nitrite [extracellular space]
   Genes: Soil763|Soil763.peg.301

77. MNXR101986_e
   2 H+ [cytosol] + Ubiquinol-8 [cytosol] + Nitrate [cytosol] → Nitrite [cytosol] + H2O [cytosol] + Ubiquinone-8 [cytosol] + 2 H+ [extracellular space]
   Genes: Soil763|Soil763.peg.302 and Soil763|Soil763.peg.303 and Soil763|Soil763.peg.304 and Soil763|Soil763.peg.305

78. MNXR138656_e
   4 H+ [cytosol] + Nitrate [cytosol] + 2 Ferrocytochrome C [cytosol] → Nitrite [cytosol] + H2O [cytosol] + 2 H+ [extracellular space] + 2 Ferricytochrome c C42H52FeN8O6S2 [cytosol]

79. MNXR96965_e
   2 H+ [cytosol] + Ubiquinol [cytosol] + 2 Ferricytochrome c C42H52FeN8O6S2 [cytosol] → Ubiquinone [cytosol] + 2 H+ [extracellular space] + 2 Ferrocytochrome c C42H53FeN8O6S2 [cytosol]
   Genes: Soil763|Soil763.peg.2333 and Soil763|Soil763.peg.2334 and Soil763|Soil763.peg.2335

80. MNXR138190_c
   6 H+ [cytosol] + 0.5 O2 [cytosol] + 2 Ferrocytochrome C [cytosol] ⇌ H2O [cytosol] + 4 H+ [extracellular space] + 2 Ferricytochrome c C42H52FeN8O6S2 [cytosol]
   Genes: Soil763|Soil763.peg.2329 and Soil763|Soil763.peg.2336 and Soil763|Soil763.peg.2328

81. MNXR102059_e
   2 H+ [cytosol] + Menaquinol 7 C46H66O2 [cytosol] + Nitrate [cytosol] → Nitrite [cytosol] + Menaquinone 7 C46H64O2 [cytosol] + H2O [cytosol] + 2 H+ [extracellular space]
   Genes: Soil763|Soil763.peg.1020

82. MNXR101993_c
   H+ [extracellular space] + Nitrate [extracellular space] ⇌ H+ [cytosol] + Nitrate [cytosol]
   Genes: Soil763|Soil763.peg.2151 or Soil763|Soil763.peg.817 or Soil763|Soil763.peg.301

83. MNXR101874_e
   3 H+ [cytosol] + NADH [cytosol] + Menaquinone 8 [cytosol] → Menaquinol 8 [cytosol] + NAD+ [cytosol] + 2 H+ [extracellular space]
   Genes: Soil763|Soil763.peg.744

84. MNXR100236_e
   H2O [cytosol] + ATP [cytosol] + D-Glucose [extracellular space] → H+ [cytosol] + D-Glucose [cytosol] + ADP [cytosol] + Phosphate [cytosol]
   Genes: (Soil763|Soil763.peg.231 and Soil763|Soil763.peg.232) or (Soil763|Soil763.peg.3292 and Soil763|Soil763.peg.3293)

85. MNXR134812_c
   H+ [cytosol] + D-Mannose [cytosol] + D-Glucose [extracellular space] ⇌ D-Glucose [cytosol] + H+ [extracellular space] + D-Mannose [extracellular space]
   Genes: Soil763|Soil763.peg.658

86. MNXR138580_e
   Phosphoenolpyruvate [cytosol] + D-Mannose [extracellular space] → Pyruvate [cytosol] + D-Mannose 6-phosphate [cytosol]
   Genes: Soil763|Soil763.peg.342

87. MNXR103385_e
   H+ [extracellular space] + Pyruvate [extracellular space] ⇌ H+ [cytosol] + Pyruvate [cytosol]
   Genes: Soil763|Soil763.peg.2927

88. MNXR101403_c
   H+ [extracellular space] + D-Mannose [extracellular space] ⇌ H+ [cytosol] + D-Mannose [cytosol]
   Genes: Soil763|Soil763.peg.658

89. export_MNXM182
   D-Mannose [cytosol] → D-Mannose [extracellular space]

90. MNXR100177_e
   Ubiquinone-8 [cytosol] + H2O [extracellular space] + D-Glucose [extracellular space] → Ubiquinol-8 [cytosol] + H+ [extracellular space] + D-Gluconate [extracellular space]
   Genes: Soil763|Soil763.peg.1792

91. MNXR100209_e
   H+ [extracellular space] + D-Gluconate [extracellular space] ⇌ H+ [cytosol] + D-Gluconate [cytosol]
   Genes: Soil763|Soil763.peg.1495

92. export_MNXM341
   D-Gluconate [cytosol] → D-Gluconate [extracellular space]

93. MNXR100237_e
   Phosphoenolpyruvate [cytosol] + D-Glucose [extracellular space] → D-Glucose 6-phosphate [cytosol] + Pyruvate [cytosol]
   Genes: Soil763|Soil763.peg.342

94. MNXR100238_e
   H+ [extracellular space] + D-Glucose [extracellular space] → H+ [cytosol] + D-Glucose [cytosol]
   Genes: Soil763|Soil763.peg.658

95. MNXR100343_e_2
   Glycerol [extracellular space] → Glycerol [cytosol]
   Genes: Soil763|Soil763.peg.2295

96. MNXR100466_e
   H+ [extracellular space] + Guanine [extracellular space] → H+ [cytosol] + Guanine [cytosol]
   Genes: Soil763|Soil763.peg.254

97. MNXR100465_e
   Guanine [extracellular space] ⇌ Guanine [cytosol]

98. MNXR98641_e
   H2O [extracellular space] ⇌ H2O [cytosol]
   Genes: Soil763|Soil763.peg.1751 (can also be spontaneous)

99. MNXR100622_e
   H+ [extracellular space] + Hexanoate (n-C6:0) [extracellular space] ⇌ H+ [cytosol] + Hexanoate (n-C6:0) [cytosol]
   Genes: Soil763|Soil763.peg.2901

100. MNXR100821_e
   H2O [cytosol] + ATP [cytosol] + L-Isoleucine [extracellular space] → H+ [cytosol] + L-Isoleucine [cytosol] + ADP [cytosol] + Phosphate [cytosol]
   Genes: (Soil763|Soil763.peg.2995 and Soil763|Soil763.peg.2997) or (Soil763|Soil763.peg.2997 and Soil763|Soil763.peg.580 and Soil763|Soil763.peg.581)

101. MNXR101731_e
   2 Undecaprenyl-diphospho-N-acetylmuramoyl-(N-acetylglucosamine)-L-ala-D-glu-meso-2,6-diaminopimeloyl-D-ala-D-ala [cytosol] → 2 H+ [cytosol] + 2 Undecaprenyl diphosphate [cytosol] + Two linked disacharide pentapeptide murein units (uncrosslinked, middle of chain) [extracellular space]
   Genes: Soil763|Soil763.peg.499 or Soil763|Soil763.peg.530 or Soil763|Soil763.peg.981

102. MNXR101732_e
   Two linked disacharide pentapeptide murein units (uncrosslinked, middle of chain) [extracellular space] + Undecaprenyl-diphospho-N-acetylmuramoyl-(N-acetylglucosamine)-L-ala-D-glu-meso-2,6-diaminopimeloyl-D-ala-D-ala [cytosol] → H+ [cytosol] + Undecaprenyl diphosphate [cytosol] + Three linked disacharide pentapeptide murein units (uncrosslinked, middle of chain) [extracellular space]
   Genes: Soil763|Soil763.peg.530

103. MNXR101802_e
   H2O [cytosol] + Sodium [cytosol] + ATP [cytosol] → H+ [cytosol] + ADP [cytosol] + Phosphate [cytosol] + Sodium [extracellular space]
   Genes: Soil763|Soil763.peg.619

104. MNXR101873_e
   4.5 H+ [cytosol] + NADH [cytosol] + Ubiquinone-8 [cytosol] → Ubiquinol-8 [cytosol] + NAD+ [cytosol] + 3.5 H+ [extracellular space]
   Genes: Soil763|Soil763.peg.744

105. MNXR101875_e
   3.8 H+ [cytosol] + NADH [cytosol] + 2-Demethylmenaquinone 8 [cytosol] → 2-Demethylmenaquinol 8 [cytosol] + NAD+ [cytosol] + 2.8 H+ [extracellular space]
   Genes: Soil763|Soil763.peg.744

106. MNXR101803_e
   Sodium [cytosol] + H+ [extracellular space] → H+ [cytosol] + Sodium [extracellular space]
   Genes: Soil763|Soil763.peg.256 or Soil763|Soil763.peg.744 or Soil763|Soil763.peg.745 or Soil763|Soil763.peg.746 or Soil763|Soil763.peg.914 or (Soil763|Soil763.peg.744 and Soil763|Soil763.peg.745) or (Soil763|Soil763.peg.744 and Soil763|Soil763.peg.745 and Soil763|Soil763.peg.749)

107. MNXR101991_e
   H2O [cytosol] + ATP [cytosol] + Nitrate [extracellular space] → H+ [cytosol] + Nitrate [cytosol] + ADP [cytosol] + Phosphate [cytosol]
   Genes: Soil763|Soil763.peg.171

108. MNXR102090_e
   O2 [extracellular space] ⇌ O2 [cytosol]
   Genes: none (spontaneous)

109. MNXR102304_e
   H2O [cytosol] + ATP [cytosol] + 1,2-didodecanoyl-sn-glycerol 3-phosphate [cytosol] → H+ [cytosol] + ADP [cytosol] + Phosphate [cytosol] + 1,2-didodecanoyl-sn-glycerol 3-phosphate [extracellular space]
   Genes: Soil763|Soil763.peg.2118 or Soil763|Soil763.peg.2169

110. MNXR102305_e
   H2O [cytosol] + ATP [cytosol] + 1,2-ditetradecanoyl-sn-glycerol 3-phosphate [cytosol] → H+ [cytosol] + ADP [cytosol] + Phosphate [cytosol] + 1,2-ditetradecanoyl-sn-glycerol 3-phosphate [extracellular space]
   Genes: Soil763|Soil763.peg.2118 or Soil763|Soil763.peg.2169

111. MNXR102306_e
   H2O [cytosol] + ATP [cytosol] + 1,2-ditetradec-7-enoyl-sn-glycerol 3-phosphate [cytosol] → H+ [cytosol] + ADP [cytosol] + Phosphate [cytosol] + 1,2-ditetradec-7-enoyl-sn-glycerol 3-phosphate [extracellular space]
   Genes: Soil763|Soil763.peg.2118 or Soil763|Soil763.peg.2169

112. MNXR102307_e
   1,2-dihexadecanoyl-sn-glycerol 3-phosphate [cytosol] + H2O [cytosol] + ATP [cytosol] → H+ [cytosol] + ADP [cytosol] + Phosphate [cytosol] + 1,2-dihexadecanoyl-sn-glycerol 3-phosphate [extracellular space]
   Genes: Soil763|Soil763.peg.2118 or Soil763|Soil763.peg.2169

113. MNXR102308_e
   H2O [cytosol] + ATP [cytosol] + 1,2-dihexadec-9-enoyl-sn-glycerol 3-phosphate [cytosol] → H+ [cytosol] + ADP [cytosol] + Phosphate [cytosol] + 1,2-dihexadec-9-enoyl-sn-glycerol 3-phosphate [extracellular space]
   Genes: Soil763|Soil763.peg.2118 or Soil763|Soil763.peg.2169

114. MNXR102309_e
   H2O [cytosol] + ATP [cytosol] + 1,2-dioctadecanoyl-sn-glycerol 3-phosphate [cytosol] → H+ [cytosol] + ADP [cytosol] + Phosphate [cytosol] + 1,2-dioctadecanoyl-sn-glycerol 3-phosphate [extracellular space]
   Genes: Soil763|Soil763.peg.2118 or Soil763|Soil763.peg.2169

115. MNXR102310_e
   H2O [cytosol] + ATP [cytosol] + 1,2-dioctadec-11-enoyl-sn-glycerol 3-phosphate [cytosol] → H+ [cytosol] + ADP [cytosol] + Phosphate [cytosol] + 1,2-dioctadec-11-enoyl-sn-glycerol 3-phosphate [extracellular space]
   Genes: Soil763|Soil763.peg.2118 or Soil763|Soil763.peg.2169

116. MNXR102441_e
   H2O [cytosol] + Phosphatidylethanolamine (didodecanoyl, n-C12:0) [cytosol] + ATP [cytosol] → H+ [cytosol] + ADP [cytosol] + Phosphate [cytosol] + Phosphatidylethanolamine (didodecanoyl, n-C12:0) [extracellular space]
   Genes: Soil763|Soil763.peg.2118 or Soil763|Soil763.peg.2169 or Soil763|Soil763.peg.240

117. MNXR102442_e
   H2O [cytosol] + Phosphatidylethanolamine (ditetradecanoyl, n-C14:0) [cytosol] + ATP [cytosol] → H+ [cytosol] + ADP [cytosol] + Phosphate [cytosol] + Phosphatidylethanolamine (ditetradecanoyl, n-C14:0) [extracellular space]
   Genes: Soil763|Soil763.peg.2118 or Soil763|Soil763.peg.2169

118. MNXR102443_e
   H2O [cytosol] + ATP [cytosol] + Phosphatidylethanolamine (ditetradec-7-enoyl, n-C14:1) [cytosol] → H+ [cytosol] + ADP [cytosol] + Phosphate [cytosol] + Phosphatidylethanolamine (ditetradec-7-enoyl, n-C14:1) [extracellular space]
   Genes: Soil763|Soil763.peg.2118 or Soil763|Soil763.peg.2169

119. MNXR102444_e
   H2O [cytosol] + ATP [cytosol] + Phosphatidylethanolamine (dihexadecanoyl, n-C16:0) [cytosol] → H+ [cytosol] + ADP [cytosol] + Phosphate [cytosol] + Phosphatidylethanolamine (dihexadecanoyl, n-C16:0) [extracellular space]
   Genes: Soil763|Soil763.peg.2118 or Soil763|Soil763.peg.2169 or Soil763|Soil763.peg.240

120. MNXR102445_e
   H2O [cytosol] + ATP [cytosol] + Phosphatidylethanolamine (dihexadec-9enoyl, n-C16:1) [cytosol] → H+ [cytosol] + ADP [cytosol] + Phosphate [cytosol] + Phosphatidylethanolamine (dihexadec-9enoyl, n-C16:1) [extracellular space]
   Genes: Soil763|Soil763.peg.2118 or Soil763|Soil763.peg.2169 or Soil763|Soil763.peg.240

121. MNXR102450_e
   H2O [cytosol] + ATP [cytosol] + Phosphatidylethanolamine (dioctadecanoyl, n-C18:0) [cytosol] → H+ [cytosol] + ADP [cytosol] + Phosphate [cytosol] + Phosphatidylethanolamine (dioctadecanoyl, n-C18:0) [extracellular space]
   Genes: Soil763|Soil763.peg.2118 or Soil763|Soil763.peg.2169 or Soil763|Soil763.peg.240

122. MNXR102459_e
   H2O [cytosol] + Phosphatidylethanolamine (dioctadec-11-enoyl, n-C18:1) [cytosol] + ATP [cytosol] → H+ [cytosol] + ADP [cytosol] + Phosphate [cytosol] + Phosphatidylethanolamine (dioctadec-11-enoyl, n-C18:1) [extracellular space]
   Genes: Soil763|Soil763.peg.2118 or Soil763|Soil763.peg.2169 or Soil763|Soil763.peg.240

123. MNXR102516_e
   Phosphatidylglycerol (didodecanoyl, n-C12:0) [cytosol] + H2O [cytosol] + ATP [cytosol] → H+ [cytosol] + ADP [cytosol] + Phosphate [cytosol] + Phosphatidylglycerol (didodecanoyl, n-C12:0) [extracellular space]
   Genes: Soil763|Soil763.peg.2118 or Soil763|Soil763.peg.2169

124. MNXR102517_e
   H2O [cytosol] + ATP [cytosol] + Phosphatidylglycerol (ditetradecanoyl, n-C14:0) [cytosol] → H+ [cytosol] + ADP [cytosol] + Phosphate [cytosol] + Phosphatidylglycerol (ditetradecanoyl, n-C14:0) [extracellular space]
   Genes: Soil763|Soil763.peg.2118 or Soil763|Soil763.peg.2169

125. MNXR102518_e
   H2O [cytosol] + Phosphatidylglycerol (ditetradec-7-enoyl, n-C14:1) [cytosol] + ATP [cytosol] → H+ [cytosol] + ADP [cytosol] + Phosphate [cytosol] + Phosphatidylglycerol (ditetradec-7-enoyl, n-C14:1) [extracellular space]
   Genes: Soil763|Soil763.peg.2118 or Soil763|Soil763.peg.2169

126. MNXR102519_e
   H2O [cytosol] + ATP [cytosol] + Phosphatidylglycerol (dihexadecanoyl, n-C16:0) [cytosol] → H+ [cytosol] + ADP [cytosol] + Phosphate [cytosol] + Phosphatidylglycerol (dihexadecanoyl, n-C16:0) [extracellular space]
   Genes: Soil763|Soil763.peg.2118 or Soil763|Soil763.peg.2169

127. MNXR102520_e
   H2O [cytosol] + ATP [cytosol] + Phosphatidylglycerol (dihexadec-9-enoyl, n-C16:1) [cytosol] → H+ [cytosol] + ADP [cytosol] + Phosphate [cytosol] + Phosphatidylglycerol (dihexadec-9-enoyl, n-C16:1) [extracellular space]
   Genes: Soil763|Soil763.peg.2118 or Soil763|Soil763.peg.2169

128. MNXR102521_e
   H2O [cytosol] + ATP [cytosol] + Phosphatidylglycerol (dioctadecanoyl, n-C18:0) [cytosol] → H+ [cytosol] + ADP [cytosol] + Phosphate [cytosol] + Phosphatidylglycerol (dioctadecanoyl, n-C18:0) [extracellular space]
   Genes: Soil763|Soil763.peg.2118 or Soil763|Soil763.peg.2169

129. MNXR102524_e
   Phosphatidylglycerol (dioctadec-11-enoyl, n-C18:1) [cytosol] + H2O [cytosol] + ATP [cytosol] → H+ [cytosol] + ADP [cytosol] + Phosphate [cytosol] + Phosphatidylglycerol (dioctadec-11-enoyl, n-C18:1) [extracellular space]
   Genes: Soil763|Soil763.peg.2118 or Soil763|Soil763.peg.2169

130. MNXR102550_e
   H2O [cytosol] + ATP [cytosol] + Phosphatidylglycerophosphate (didodecanoyl, n-C12:0) [cytosol] → H+ [cytosol] + ADP [cytosol] + Phosphate [cytosol] + Phosphatidylglycerophosphate (didodecanoyl, n-C12:0) [extracellular space]
   Genes: Soil763|Soil763.peg.2118 or Soil763|Soil763.peg.2169 or Soil763|Soil763.peg.240

131. MNXR102551_e
   H2O [cytosol] + ATP [cytosol] + Phosphatidylglycerophosphate (ditetradecanoyl, n-C14:0) [cytosol] → H+ [cytosol] + ADP [cytosol] + Phosphate [cytosol] + Phosphatidylglycerophosphate (ditetradecanoyl, n-C14:0) [extracellular space]
   Genes: Soil763|Soil763.peg.2118 or Soil763|Soil763.peg.2169

132. MNXR102552_e
   H2O [cytosol] + ATP [cytosol] + Phosphatidylglycerophosphate (ditetradec-7-enoyl, n-C14:1) [cytosol] → H+ [cytosol] + ADP [cytosol] + Phosphate [cytosol] + Phosphatidylglycerophosphate (ditetradec-7-enoyl, n-C14:1) [extracellular space]
   Genes: Soil763|Soil763.peg.2118 or Soil763|Soil763.peg.2169

133. MNXR102553_e
   H2O [cytosol] + ATP [cytosol] + Phosphatidylglycerophosphate (dihexadecanoyl, n-C16:0) [cytosol] → H+ [cytosol] + ADP [cytosol] + Phosphate [cytosol] + Phosphatidylglycerophosphate (dihexadecanoyl, n-C16:0) [extracellular space]
   Genes: Soil763|Soil763.peg.2118 or Soil763|Soil763.peg.2169 or Soil763|Soil763.peg.240

134. MNXR102554_e
   H2O [cytosol] + ATP [cytosol] + Phosphatidylglycerophosphate (dihexadec-9-enoyl, n-C16:1) [cytosol] → H+ [cytosol] + ADP [cytosol] + Phosphate [cytosol] + Phosphatidylglycerophosphate (dihexadec-9-enoyl, n-C16:1) [extracellular space]
   Genes: Soil763|Soil763.peg.2118 or Soil763|Soil763.peg.2169 or Soil763|Soil763.peg.240